Organism: Homo sapiens
Category: Metabolic

Description:
A triglyceride (TG, triacylglycerol, TAG, or triacylglyceride) is an ester derived from glycerol and three fatty acids. Triglycerides are the main constituents of body fat in humans and other animals, as well as vegetable fat. They are also present in the blood to enable the bidirectional transference of adipose fat and blood glucose from the liver, and are a major component of human skin oils. (Wikipedia) De novo biosynthesis of triglycerides is also known as the phosphatidic acid pathway, and it is mainly associated with the liver and adipose tissue. All membrane-localized enzymes are coloured dark green in the image. First, dihydroxyacetone phosphate (or glycerone phosphate) from glycolysis is used by the cytosolic enzyme glycerol-3-phosphate dehydrogenase [NAD(+)] to synthesize sn-glycerol 3-phosphate. Second, the mitochondrial outer membrane enzyme glycerol-3-phosphate acyltransferase esterifies an acyl-group to the sn-1 position of sn-glycerol 3-phosphate to form 1-acyl-sn-glycerol 3-phosphate (lysophosphatidic acid or LPA). The next three steps are localized to the endoplasmic reticulum membrane. The enzyme 1-acyl-sn-glycerol-3-phosphate acyltransferase converts LPA into phosphatidic acid (1,2-diacyl-sn-glycerol 3-phosphate) by esterifying an acyl-group to the sn-2 position of the glycerol backbone. Next, magnesium-dependent phosphatidate phosphatase catalyzes the conversion of phosphatidic acid into diacylglycerol. Last, the enzyme diacylglycerol O-acyltransferase synthesizes triacylglycerol from diacylglycerol and a fatty acyl-CoA.

Steps:
1. NADH + Dihydroxyacetone phosphate + Hydrogen Ion => NAD + Glycerol 3-phosphate; enzyme: Glycerol-3-phosphate dehydrogenase [NAD(+)], cytoplasmic (GPD1)
2. Palmityl-CoA + Glycerol 3-phosphate => Coenzyme A + LPA(16:0/0:0); enzyme: Glycerol-3-phosphate acyltransferase 1, mitochondrial (GPAM)
3. Clupanodonoyl-CoA + LPA(16:0/0:0) => Coenzyme A + PA(16:0/22:5(7Z,10Z,13Z,16Z,19Z)); enzyme: 1-acyl-sn-glycerol-3-phosphate acyltransferase alpha (AGPAT1)
4. PA(16:0/22:5(7Z,10Z,13Z,16Z,19Z)) + Water => DG(16:0/22:5(7Z,10Z,13Z,16Z,19Z)/0:0) + Phosphate; enzyme: Phosphatidate phosphatase LPIN1 (LPIN1)
5. Eicosapentaenoyl-CoA + DG(16:0/22:5(7Z,10Z,13Z,16Z,19Z)/0:0) => Coenzyme A + TG(16:0/22:5(7Z,10Z,13Z,16Z,19Z)/20:5(5Z,8Z,11Z,14Z,17Z)); enzyme: Diacylglycerol O-acyltransferase 1 (DGAT1)

Linked pathways:
Glycolysis via Dihydroxyacetone phosphate

Proteins:
Glycerol-3-phosphate acyltransferase 1, mitochondrial (GPAM, Q9HCL2); Glycerol-3-phosphate dehydrogenase [NAD(+)], cytoplasmic (GPD1, P21695); 1-acyl-sn-glycerol-3-phosphate acyltransferase alpha (AGPAT1, Q99943); Diacylglycerol O-acyltransferase 1 (DGAT1, O75907); Phosphatidate phosphatase LPIN1 (LPIN1, Q14693)

Metabolites:
Clupanodonoyl-CoA; Coenzyme A; DG(16:0/22:5(7Z,10Z,13Z,16Z,19Z)/0:0); Dihydroxyacetone phosphate; Eicosapentaenoyl-CoA; Glycerol 3-phosphate; Hydrogen Ion; LPA(16:0/0:0); NAD; NADH; PA(16:0/22:5(7Z,10Z,13Z,16Z,19Z)); Palmityl-CoA; Phosphate; TG(16:0/22:5(7Z,10Z,13Z,16Z,19Z)/20:5(5Z,8Z,11Z,14Z,17Z)); Water

References:
PMID 18238778, PMID 21873652, PMID 16214399, PMID 8944226, PMID 24549054, PMID 7772607, PMID 14702039, PMID 17974005

Pathway: De Novo Triacylglycerol Biosynthesis TG(16:0/22:5(7Z,10Z,13Z,16Z,19Z)/20:5(5Z,8Z,11Z,14Z,17Z)) (SMP0018216, PW019091)